# Cardiolipin Biosynthesis CL(16:1(9Z)/18:2(9Z,12Z)/16:1(9Z)/22:6(4Z,7Z,10Z,13Z,16Z,19Z)) (SMP0077936, PW078952)

Organism: Bos taurus
Category: Metabolic

## Reactions
1. NADH + Dihydroxyacetone phosphate + Hydrogen Ion => NAD + Glycerol 3-phosphate; enzyme: Glycerol-3-phosphate dehydrogenase [NAD(+)], cytoplasmic (GPD1)
2. Palmitoleyl-CoA + Glycerol 3-phosphate => Coenzyme A + LPA(16:1(9Z)/0:0); enzyme: Dihydroxyacetone phosphate acyltransferase (GNPAT)
3. Linoleoyl-CoA + LPA(16:1(9Z)/0:0) => Coenzyme A + PA(16:1(9Z)/18:2(9Z,12Z)); enzyme: 1-acyl-sn-glycerol-3-phosphate acyltransferase delta (AGPAT4)
4. Transport: PA(16:1(9Z)/18:2(9Z,12Z)) [Mitochondrial Outer Membrane] => PA(16:1(9Z)/18:2(9Z,12Z)) [Mitochondrial Inner Membrane]
5. PA(16:1(9Z)/18:2(9Z,12Z)) + Cytidine triphosphate => Pyrophosphate + CDP-DG(16:1(9Z)/18:2(9Z,12Z)); enzyme: Phosphatidate cytidylyltransferase 2 (CDS2); EC 2.7.7.41
6. CDP-DG(16:1(9Z)/18:2(9Z,12Z)) + Glycerol 3-phosphate => Cytidine monophosphate + PGP(16:1(9Z)/18:2(9Z,12Z)); enzyme: CDP-diacylglycerol--glycerol-3-phosphate 3-phosphatidyltransferase, mitochondrial (PGS1); EC 2.7.8.5
7. Water + PGP(16:1(9Z)/18:2(9Z,12Z)) => PG(16:1(9Z)/18:2(9Z,12Z)) + Phosphate; enzyme: Protein tyrosine phosphatase, mitochondrial 1 (PTPMT1)
8. CDP-DG(16:1(9Z)/22:6(4Z,7Z,10Z,13Z,16Z,19Z)) + PG(16:1(9Z)/18:2(9Z,12Z)) => CL(16:1(9Z)/18:2(9Z,12Z)/16:1(9Z)/22:6(4Z,7Z,10Z,13Z,16Z,19Z)) + Cytidine monophosphate; enzyme: CRLS1 protein (CRLS1)

## Linked pathways
Glycolysis via Dihydroxyacetone phosphate

## Proteins
Glycerol-3-phosphate dehydrogenase [NAD(+)], cytoplasmic (GPD1, Q5EA88); Phosphatidate cytidylyltransferase 2 (CDS2, A0JNC1); Dihydroxyacetone phosphate acyltransferase (GNPAT, A4IF87); CDP-diacylglycerol--glycerol-3-phosphate 3-phosphatidyltransferase, mitochondrial (PGS1, Q2KJ28); CRLS1 protein (CRLS1, A5PJS7); Protein tyrosine phosphatase, mitochondrial 1 (PTPMT1, Q2NKZ7); 1-acyl-sn-glycerol-3-phosphate acyltransferase delta (AGPAT4, Q5E9R2)

## Metabolites
CDP-DG(16:1(9Z)/18:2(9Z,12Z)); CDP-DG(16:1(9Z)/22:6(4Z,7Z,10Z,13Z,16Z,19Z)); CL(16:1(9Z)/18:2(9Z,12Z)/16:1(9Z)/22:6(4Z,7Z,10Z,13Z,16Z,19Z)); Coenzyme A; Cytidine monophosphate; Cytidine triphosphate; Dihydroxyacetone phosphate; Glycerol 3-phosphate; Hydrogen Ion; LPA(16:1(9Z)/0:0); Linoleoyl-CoA; NAD; NADH; PA(16:1(9Z)/18:2(9Z,12Z)); PG(16:1(9Z)/18:2(9Z,12Z)); PGP(16:1(9Z)/18:2(9Z,12Z)); Palmitoleyl-CoA; Phosphate; Pyrophosphate; Water

## Description
Cardiolipin (CL) is an important component of the inner mitochondrial membrane where it constitutes about 20% of the total lipid composition. It is essential for the optimal function of numerous enzymes that are involved in mitochondrial energy metabolism. (Wikipedia) Cardiolipin biosynthesis occurs mainly in the mitochondria, but there also exists an alternative synthesis route for CDP-diacylglycerol that takes place in the endoplasmic reticulum. This second route may supplement this pathway. All membrane-localized enzymes are coloured dark green in the image. First, dihydroxyacetone phosphate (or glycerone phosphate) from glycolysis is used by the cytosolic enzyme glycerol-3-phosphate dehydrogenase [NAD(+)] to synthesize sn-glycerol 3-phosphate. Second, the mitochondrial outer membrane enzyme glycerol-3-phosphate acyltransferase esterifies an acyl-group to the sn-1 position of sn-glycerol 3-phosphate to form 1-acyl-sn-glycerol 3-phosphate (lysophosphatidic acid or LPA). Third, the enzyme 1-acyl-sn-glycerol-3-phosphate acyltransferase converts LPA into phosphatidic acid (PA or 1,2-diacyl-sn-glycerol 3-phosphate) by esterifying an acyl-group to the sn-2 position of the glycerol backbone. PA is then transferred to the inner mitochondrial membrane to continue cardiolipin synthesis. Fourth, magnesium-dependent phosphatidate cytidylyltransferase catalyzes the conversion of PA into CDP-diacylglycerol. Fifth, CDP-diacylglycerol--glycerol-3-phosphate 3-phosphatidyltransferase synthesizes phosphatidylglycerophosphate (PGP). Sixth, phosphatidylglycerophosphatase and protein-tyrosine phosphatase dephosphorylates PGP to form phosphatidylglycerol (PG). Last, cardiolipin synthase catalyzes the synthesis of cardiolipin by transferring a phosphatidyl group from a second CDP-diacylglycerol to PG. It requires a divalent metal cation cofactor.